Oscillatoria-nigro-viridis (paromita98/RECONSTRUCTION-OF-GENOME-SCALE-METABOLIC-MODEL): glucose and glucose-1-phosphate degradation
Organism: an organism or community that the file does not name
13 reactions and 1 gene.

1. ATP:D-glucose 6-phosphotransferase (rxn00216_c0), EC 2.7.1.1, 2.7.1.2
   D-Glucose + ATP → H+ + ADP + D-glucose-6-phosphate  (cytosol)

2. alpha-D-Glucose 1-phosphate 1,6-phosphomutase (rxn00704_c0), EC 5.4.2.2, 2.7.5.1
   Glucose-1-phosphate ⇌ D-glucose-6-phosphate  (cytosol)

3. D-Ribose 1,5-phosphomutase (rxn00778_c0), EC 5.4.2.2, 2.7.5.1
   Ribose 1-phosphate ⇌ ribose-5-phosphate  (cytosol)

4. D-Glucono-1,5-lactone lactonohydrolase (rxn01107_c0), EC 3.1.1.17, 3.1.1.18
   H2O + Gluconolactone → H+ + GLCN  (cytosol)
   Genes: NC_019729_1_1735844_1735017

5. ATP:beta-D-glucose 6-phosphotransferase (rxn01169_c0), EC 2.7.1.1, 2.7.1.2
   ATP + beta-D-Glucose → H+ + ADP + beta-D-Glucose 6-phosphate  (cytosol)

6. alpha-D-glucose 1,6-phosphomutase (rxn12204_c0), EC 5.4.2.2, 2.7.5.1
   Glucose-1-phosphate ⇌ beta-D-Glucose 6-phosphate  (cytosol)

7. L-Arabinono-1,5-lactone lactonohydrolase (rxn01829_c0), EC 3.1.1.17, 3.1.1.18
   H2O + L-Arabinono-1,5-lactone → H+ + L-Arabinonate  (cytosol)
   Genes: NC_019729_1_1735844_1735017

8. L-Gulono-1,4-lactone lactonohydrolase (rxn02100_c0), EC 3.1.1.17, 3.1.1.18
   H2O + L-Gulonolactone ⇌ H+ + Gulonate  (cytosol)
   Genes: NC_019729_1_1735844_1735017

9. alpha-D-Hexose 1-phosphate 1,6-phosphomutase (rxn02379_c0), EC 5.4.2.2, 2.7.5.1
   alpha-D-Hexose 1-phosphate ⇌ alpha-D-Hexose 6-phosphate  (cytosol)

10. epsilon-Caprolactone lactonohydrolase (rxn02663_c0), EC 3.1.1.17, 3.1.1.18
   H2O + 2-Oxepanone → H+ + 6-Hydroxyhexanoate  (cytosol)
   Genes: NC_019729_1_1735844_1735017

11. L-Dehydroascorbate lactonohydrolase (rxn03275_c0), EC 3.1.1.17, 3.1.1.18
   H2O + Dehydroascorbate → 2,3-Dioxo-L-gulonate  (cytosol)
   Genes: NC_019729_1_1735844_1735017

12. D-Ribose 1,5-phosphomutase (rxn15115_c0), EC 5.4.2.2, 2.7.5.1
   Ribose 1-phosphate ⇌ alpha-D-Ribose 5-phosphate  (cytosol)

13. ATP:alpha-D-glucose 6-phosphotransferase (rxn15249_c0), EC 2.7.1.1, 2.7.1.2
   ATP + ALPHA-D-GLUCOSE → H+ + ADP + 6-O-phosphonato-alpha-D-glucopyranose  (cytosol)